One subsystem of 483.52 (emmamglass/PATHGENN), a genome-scale metabolic model of Neisseria cinerea: 21 reactions and 28 genes.
The model file names no subsystems; reactions are grouped by the subsystem or pathway that their identifiers have in BiGG, VMH, KEGG or MetaCyc, so a group may be only a fragment of its pathway.
Gene identifiers with a prefix, such as ncz:NCTC10294_00817, appear to be sequence matches in KEGG and can belong to other species.

reaction | equation | compartment | EC | gene rule | PMID
ALCOHOL-DEHYDROG-RXN | Ethanol + NAD ⇌ Acetaldehyde + NADH + H+ | cytosol | 1.1.1.1, 1.1.1.71 | ncz:NCTC10294_00817 or ncz:NCTC10294_00197 or std:SPPN_10495 | -
1,6-Diphosphofructose aldolase | 1,6-di-O-phosphonato-beta-D-fructofuranose ⇌ Glycerone-phosphate + Glyceraldehyde3-phosphate | cytosol | 4.1.2.13 | ncz:NCTC10294_00011 | -
Triosephosphate Isomerase | Glyceraldehyde3-phosphate ⇌ Glycerone-phosphate | cytosol | 5.3.1.1 | ncz:NCTC10294_00025 | -
3-phosphoglyceraldehyde dehydrogenase | NAD + Phosphate + Glyceraldehyde3-phosphate ⇌ NADH + H+ + 1,3-Bisphospho-D-glycerate | cytosol | 1.2.1.12, 1.2.1.59 | ncz:NCTC10294_01722 | -
3-PGK | 3-Phosphoglycerate + ATP ⇌ 1,3-Bisphospho-D-glycerate + ADP | cytosol | 2.7.2.3 | ncz:NCTC10294_01571 or dsd:GD606_04755 | -
Enzyme N6-(Dihydrolipoyl)Lysine:Nad+ Oxidoreductase; Dihydrolipoyl Dehydrogenase | Dihydrolipoamide-E + NAD ⇌ Enzyme N6-(lipoyl)lysine + NADH + H+ | cytosol | 1.8.1.4 | ncz:NCTC10294_00858 or ncz:NCTC10294_00867 or ncz:NCTC10294_00609 | -
ATP:alpha-D-glucose 6-phosphotransferase | ATP + ALPHA-D-GLUCOSE ⇌ ADP + H+ + 6-O-phosphonato-alpha-D-glucopyranose | cytosol | 2.7.1.1, 2.7.1.2 | pkt:AT984_10380 or ncz:NCTC10294_00839 | -
RXN-6182 | 6-O-phosphonato-alpha-D-glucopyranose ⇌ 6-O-phosphonato-beta-D-fructofuranose | cytosol | 5.3.1.9 | ncz:NCTC10294_00047 | -
D-fructose 1,6-diphosphatase | H2O + 1,6-di-O-phosphonato-beta-D-fructofuranose ⇌ Phosphate + 6-O-phosphonato-beta-D-fructofuranose | cytosol | 3.1.3.11 | ncz:NCTC10294_00784 | -
Glucokinase | beta-D-Glucose + ATP ⇌ ADP + H+ + beta-D-Glucose 6-phosphate | cytosol | 2.7.1.1, 2.7.1.2 | pkt:AT984_10380 or ncz:NCTC10294_00839 | -
Glucose-6-Phosphate Isomerase | D-glucose-6-phosphate ⇌ beta-D-Glucose 6-phosphate | cytosol | 5.1.3.15, 5.3.1.9 | ncz:NCTC10294_00047 or srh:BAY15_0072 | -
Glucose-6-Phosphate Isomerase | beta-D-Glucose 6-phosphate ⇌ D-fructose-6-phosphate | cytosol | 5.3.1.9 | ncz:NCTC10294_00047 | -
Phosphoglucomutase | Glucose-1-phosphate ⇌ D-glucose-6-phosphate | cytosol | 5.4.2.2, 5.4.2.5 | salx:SALLE_v1c03860 or ncz:NCTC10294_00435 | -
Itp:Oxaloacetate Carboxy-Lyase (Adding Itp; Phosphoenolpyruvate-Forming) | Oxaloacetate + ITP → IDP + CO2 + Phosphoenolpyruvate | cytosol | 4.1.1.32 | tbz:BK011_03200 | -
14-3-2-protein | 2-Phospho-D-glycerate ⇌ H2O + Phosphoenolpyruvate | cytosol | 4.2.1.11 | ncz:NCTC10294_00801 | -
Gtp:Oxaloacetate Carboxy-Lyase (Adding Gtp;Phosphoenolpyruvate-Forming) | Oxaloacetate + GTP ⇌ CO2 + GDP + Phosphoenolpyruvate | cytosol | 4.1.1.32 | tbz:BK011_03200 | -
Acetate--Coa Ligase (Adp-Forming) | ATP + CoA + Acetate ⇌ ADP + Phosphate + Acetyl-CoA | cytosol | 6.2.1.13 | hhg:XM38_017340 | -
DIHYDLIPACETRANS-RXN | Acetyl-CoA + Dihydrolipoamide ⇌ CoA + S-Acetyldihydrolipoamide | cytosol | 2.3.1.12 | ncz:NCTC10294_00610 or vmo:VMUT_1161 | -
2-(alpha-Hydroxyethyl)thiamine diphosphate:lipoamide | Lipoamide + 2-Hydroxyethyl-ThPP ⇌ TPP + S-Acetyldihydrolipoamide | cytosol | 1.2.4.1 | ncz:NCTC10294_00611 | -
pyruvate dehydrogenase E1 component alpha subunit | TPP + Pyruvate + H+ → 2-Hydroxyethyl-ThPP + CO2 | cytosol | 1.2.4.1, 2.2.1.6, 4.1.1.1 | ncz:NCTC10294_00611 or ncz:NCTC10294_01042 or ncz:NCTC10294_01041 or rub:GBA63_11955 | -
2-Phospho-D-glycerate 2,3-phosphomutase | 3-Phosphoglycerate ⇌ 2-Phospho-D-glycerate | cytosol | 5.4.2.1, 5.4.2.11, 5.4.2.12 | ncz:NCTC10294_01080 | -

Genes: ncz:NCTC10294_00817, ncz:NCTC10294_00197, std:SPPN_10495, ncz:NCTC10294_00011, ncz:NCTC10294_00611, ncz:NCTC10294_01042, ncz:NCTC10294_01041, rub:GBA63_11955, ncz:NCTC10294_01571, dsd:GD606_04755, ncz:NCTC10294_00858, ncz:NCTC10294_00867, ncz:NCTC10294_00609, ncz:NCTC10294_00047, srh:BAY15_0072, ncz:NCTC10294_00801, ncz:NCTC10294_00610, vmo:VMUT_1161, pkt:AT984_10380, ncz:NCTC10294_00839, ncz:NCTC10294_01722, ncz:NCTC10294_00784, salx:SALLE_v1c03860, ncz:NCTC10294_00435, ncz:NCTC10294_00025, tbz:BK011_03200, hhg:XM38_017340, ncz:NCTC10294_01080

Subsystem: Glycolysis / Gluconeogenesis